Phenylalanine metabolism - Pseudomonas aeruginosa MTB-1
KEGG pathway paem00360
Organism: Pseudomonas aeruginosa MTB-1 (Prokaryotes > Bacteria > other Gammaproteobacteria > Pseudomonas)
The steps and any description are KEGG's general ones. This genome's genes are matched to them by orthology.
Class: Metabolism > Amino acid metabolism

Reactions:
2-(1,2-Epoxy-1,2-dihydrophenyl)acetyl-CoA <=> 2-Oxepin-2(3H)-ylideneacetyl-CoA (R09837, EC 5.3.3.18). Catalysed by 2-(1,2-epoxy-1,2-dihydrophenyl)acetyl-CoA isomerase: U769_27275.
3-Oxo-5,6-dehydrosuberyl-CoA => 5-Carboxy-2-pentenoyl-CoA. 3-Oxo-5,6-dehydrosuberyl-CoA + CoA <=> 5-Carboxy-2-pentenoyl-CoA + Acetyl-CoA (R09839, EC 2.3.1.223). Catalysed by 2-(1,2-epoxy-1,2-dihydrophenyl)acetyl-CoA isomerase: U769_27275.
5-Carboxy-2-pentenoyl-CoA => (3S)-3-Hydroxyadipyl-CoA. 5-Carboxy-2-pentenoyl-CoA + H2O <=> (3S)-3-Hydroxyadipyl-CoA (R06942, EC 4.2.1.17). Catalysed by enoyl-CoA hydratase: U769_06935, U769_17600.
(3S)-3-Hydroxyadipyl-CoA => 3-Oxoadipyl-CoA. (3S)-3-Hydroxyadipyl-CoA + NAD+ <=> 3-Oxoadipyl-CoA + NADH + H+ (R06941, EC 1.1.1.157). Catalysed by 3-hydroxybutyryl-CoA dehydrogenase: U769_06940, U769_17605.
Phenylpyruvate <=> L-Phenylalanine. L-Phenylalanine + 2-Oxoglutarate <=> Phenylpyruvate + L-Glutamate (R00694, EC 2.6.1.1, 2.6.1.57, 2.6.1.9). Catalysed by aspartate aminotransferase: U769_21460; histidinol-phosphate aminotransferase: U769_09090, U769_12565, U769_23925; aromatic-amino-acid transaminase: U769_09185.
D-Phenylalanine => Phenylpyruvate. D-Phenylalanine + H2O + Quinone <=> Phenylpyruvate + Ammonia + Hydroquinone (R01374, EC 1.4.5.1). Catalysed by D-amino-acid dehydrogenase: U769_27795, U769_29180.
Phenylpyruvate => 2-Hydroxyphenylacetate. Phenylpyruvate + Oxygen <=> 2-Hydroxyphenylacetate + CO2 (R01372, EC 1.13.11.27). Catalysed by 4-hydroxyphenylpyruvate dioxygenase: U769_21485.
Phenylacetaldehyde <=> Phenylacetic acid. Phenylacetaldehyde + NAD+ + H2O <=> Phenylacetic acid + NADH + H+ (R02536, EC 1.2.1.39). Catalysed by phenylacetaldehyde dehydrogenase: U769_04475.
2-Phenylacetamide => Phenylacetic acid. 2-Phenylacetamide + H2O <=> Phenylacetic acid + Ammonia (R02540, EC 3.5.1.4). Catalysed by amidase: U769_04035, amiE (U769_08015), U769_22865, U769_23385.
L-Phenylalanine => N-Acetyl-L-phenylalanine. Acetyl-CoA + L-Phenylalanine <=> CoA + N-Acetyl-L-phenylalanine (R00693, EC 2.3.1.53). Catalysed by L-phenylalanine/L-methionine N-acetyltransferase: U769_18885.
Phenethylamine <=> Phenylacetaldehyde. Phenethylamine + Oxygen + H2O <=> Phenylacetaldehyde + Ammonia + Hydrogen peroxide (R02613, EC 1.4.3.4). Catalysed by monoamine oxidase: U769_02170.
L-Phenylalanine => L-Tyrosine. Tetrahydrobiopterin + L-Phenylalanine + Oxygen <=> Dihydrobiopterin + L-Tyrosine + H2O (R01795, EC 1.14.16.1). Catalysed by phenylalanine-4-hydroxylase: phhA (U769_21450).
